One subsystem of AGORA2 Enterococcus faecalis WH257, a genome-scale metabolic model of Enterococcus faecalis WH257, version 2.01: 12 reactions and 19 genes.

- S-Adenosyl-L-homocysteine + H2O <-> Adenine + S-Ribosyl-L-homocysteine in the cytosol. S-adenosylhomocysteine nucleosidase reversible (EC 3.2.2.9), encoded by UCU_RS14710 and UCU_RS14710.
- S-Ribosyl-L-homocysteine -> 4,5-dihydroxy-2,3-pentanedione + L-homocysteine in the cytosol. S-ribosylhomocysteine cleavage enzyme (EC 4.4.1.21), encoded by UCU_RS08090.
- L-homocysteine + L-serine -> L-cystathionine + H2O in the cytosol. Cystathionine Beta-Synthase (EC 4.2.1.22), encoded by 1158628.3.1426_5.peg or 1158628.3.294_8.peg.
- L-cystathionine + H2O -> 2-Oxobutanoate + L-cysteine + Ammonium in the cytosol. Cystathionine G-Lyase (EC 4.4.1.1), encoded by UCU_RS04360.
- L-cysteine + H2O -> Hydrogen sulfide + Ammonium + Pyruvate in the cytosol. Cysteine Desulfhydrase (EC 4.4.1.1), encoded by UCU_RS04360 or (UCU_RS18095 or UCU_RS15890).
- O-Acetyl-L-serine + Hydrogen sulfide -> Acetate + L-cysteine + H+ in the cytosol. cysteine synthase (EC 2.5.1.47), encoded by 1158628.3.1426_5.peg or 1158628.3.294_8.peg.
- O-Acetyl-L-serine + Reduced thioredoxin + thiosulfate(2-) <-> Acetate + L-cysteine + H+ + Sulfite + Oxidized thioredoxin in the cytosol. cysteine synthase (Thiosulfate) (EC 2.5.1.47), encoded by UCU_RS10070.
- L-Methionine Sulfoxide + Reduced thioredoxin <-> H2O + L-methionine + Oxidized thioredoxin in the cytosol. L-methionine-S-oxide reductase, reversible (EC 1.8.4.13, 1.8.4.14), encoded by UCU_RS10520.
- ATP + H2O + L-methionine -> S-Adenosyl-L-methionine + phosphate + Diphosphate in the cytosol. Methionine Adenosyltransferase (EC 2.5.1.6), encoded by UCU_RS06000.
- L-cystathionine + H2O -> L-homocysteine + Ammonium + Pyruvate in the cytosol. cystathionine b-lyase (EC 4.4.1.8), encoded by 1158628.3.2575_18.peg or 1158628.3.3011_18.peg.
- Acetyl-CoA + L-serine -> O-Acetyl-L-serine + CoA in the cytosol. Serine acetyltransferase (EC 2.3.1.30), encoded by 1158628.3.27_1.peg or 1158628.3.2710_2.peg or 1158628.3.961_3.peg.
- L-serine -> Ammonium + Pyruvate in the cytosol. L-Serine Ammonia-Lyase Ec:4.3.1.17, encoded by (UCU_RS19545 or UCU_RS14830) and (UCU_RS19550 or UCU_RS14835).

Genes: UCU_RS14710, UCU_RS04360, UCU_RS18095, UCU_RS15890, 1158628.3.1426_5.peg, 1158628.3.294_8.peg, UCU_RS10070, 1158628.3.2575_18.peg, 1158628.3.3011_18.peg, UCU_RS06000, UCU_RS10520, UCU_RS08090, 1158628.3.27_1.peg, 1158628.3.2710_2.peg, 1158628.3.961_3.peg, UCU_RS19545, UCU_RS14830, UCU_RS19550, UCU_RS14835

Subsystem: Methionine and cysteine metabolism